One subsystem of Path2Models BMID000000141306, a genome-scale metabolic model of Mycoplasma hominis (strain ATCC 23114 / NBRC 14850 / NCTC 10111 / PG21): 1 reaction.
The model assigns no subsystems; reactions are grouped by the KEGG pathway of their KEGG reaction, so a group may be only a fragment of its pathway. Arrows are two-way because the pipeline did not curate directions.

reaction | equation | compartment | EC | gene rule | PMID
acetaldehyde:NAD+ oxidoreductase (CoA-acetylating) | H(+) + NADH(2-) + acetyl-CoA(4-) <-> CoA + acetaldehyde + NAD(+) | intracellular | 1.2.1.10 | - | -

Subsystem: Xylene degradation